# Cardiolipin Biosynthesis CL(12:0/a-17:0/18:2(9Z,11Z)/a-25:0) (SMP0266803)

Organism: Mus musculus
Category: Metabolite Pathway / Metabolic

## Summary
Cardiolipin (CL) is an important component of the inner mitochondrial membrane where it constitutes about 20% of the total lipid composition. It is essential for the optimal function of numerous enzymes that are involved in mitochondrial energy metabolism (Wikipedia). Cardiolipin biosynthesis occurs mainly in the mitochondria, but there also exists an alternative synthesis route for CDP-diacylglycerol that takes place in the endoplasmic reticulum. This second route may supplement this pathway. All membrane-localized enzymes are coloured dark green in the image. First, dihydroxyacetone phosphate (or glycerone phosphate) from glycolysis is used by the cytosolic enzyme glycerol-3-phosphate dehydrogenase [NAD(+)] to synthesize sn-glycerol 3-phosphate. Second, the mitochondrial outer membrane enzyme glycerol-3-phosphate acyltransferase esterifies an acyl-group to the sn-1 position of sn-glycerol 3-phosphate to form 1-acyl-sn-glycerol 3-phosphate (lysophosphatidic acid or LPA). Third, the enzyme 1-acyl-sn-glycerol-3-phosphate acyltransferase converts LPA into phosphatidic acid (PA or 1,2-diacyl-sn-glycerol 3-phosphate) by esterifying an acyl-group to the sn-2 position of the glycerol backbone. PA is then transferred to the inner mitochondrial membrane to continue cardiolipin synthesis. Fourth, magnesium-dependent phosphatidate cytidylyltransferase catalyzes the conversion of PA into CDP-diacylglycerol. Fifth, CDP-diacylglycerol--glycerol-3-phosphate 3-phosphatidyltransferase synthesizes phosphatidylglycerophosphate (PGP). Sixth, phosphatidylglycerophosphatase and protein-tyrosine phosphatase dephosphorylates PGP to form phosphatidylglycerol (PG). Last, cardiolipin synthase catalyzes the synthesis of cardiolipin by transferring a phosphatidyl group from a second CDP-diacylglycerol to PG. It requires a divalent metal cation cofactor.

## References
PMID 3027100, PMID 3755721, PMID 3015943, PMID 1721057, PMID 16682971, PMID 16141072